thiazole biosynthesis I (facultative anaerobic bacteria) in an organism or community that the file does not name
Subsystem of Chalmers_halov2 (helloftroy/PhD-Programs), a genome-scale metabolic model of an organism or community that the file does not name. It holds 3 reactions and 3 genes.
The model file names no subsystems; reactions are grouped by the subsystem or pathway that their identifiers have in BiGG, VMH, KEGG or MetaCyc, so a group may be only a fragment of its pathway.

- NADPH + S-Adenosyl-L-methionine + L-Tyrosine => 5'-Deoxyadenosine + P-Cresol + Dehydroglycine + L-Methionine + NADP+ + H+ in the cytosol. Tyrosine lyase, encoded by TD01GL003670.
- C15812 + Sulfur-Carrier-Proteins-ThiI => -Cys- + C15812 in the cytosol. cysteine :[Thil sulfur-protein cysteine] sulfurtransferase, encoded by TD01GL000663.
- Adenylated-ThiS-Proteins + 2 Reduced-ferredoxins + C15812 => AMP + 2 Oxidized-ferredoxins + Sulfur-Carrier-Proteins-ThiI + C-terminal Gly-NH-CH(2)-C(O)SH residue in the cytosol. adenylate:persulfide transferase;carboxy-adenylated-[ThiS sulfur-carrier-protein] sulfurtransferase, encoded by TD01GL001192.

Genes: TD01GL003670, TD01GL000663, TD01GL001192